FATTY ACID OXIDATION in an organism or community that the file does not name (part 2 of 3)
Subsystem of iCHO2101 (LewisLabUCSD/iCHO3K), a genome-scale metabolic model of an organism or community that the file does not name. It holds 383 reactions and 74 genes.

122. Beta oxidation of long chain fatty acid (odd chain) (FAOXC7050m)
   H2O + NAD(1-) + CoA + FAD + C7:0 fatty acyl-coa → H+ + NADH(2-) + FADH2 + Acetyl-CoA + C5:0 fatty acyl-coa  (mitochondrion)
   Genes: (100774097 or 100763159 or 100766828 or 100759026) and (100757947) and (100758239)

123. Beta oxidation of long chain fatty acid (odd chain) (FAOXC5030m)
   H2O + NAD(1-) + CoA + FAD + C5:0 fatty acyl-coa → H+ + NADH(2-) + Propanoyl-CoA + FADH2 + Acetyl-CoA  (mitochondrion)
   Genes: (100774097 or 100763159 or 100766828 or 100759026) and (100757947) and (100758239)

124. carnitine O-palmitoyltransferase (LGNCCPT1)
   L-Carnitine + tetracosanoyl-CoA(4-) ⇌ CoA + lignoceryl carnitine, Tetracosanoyl carnitin 24:0  (cytosol)
   Genes: (100767138) or (100770034) or (100762166)

125. transport into the mitochondria (carnitine) (LGNCCRNt)
   lignoceryl carnitine, Tetracosanoyl carnitin 24:0 [cytosol] → lignoceryl carnitine, Tetracosanoyl carnitin 24:0 [mitochondrion]
   Genes: 100765000

126. transport into the mitochondria (carnitine) (LGNCCPT2)
   CoA + lignoceryl carnitine, Tetracosanoyl carnitin 24:0 → tetracosanoyl-CoA(4-) + L-Carnitine  (mitochondrion)
   Genes: 100766757

127. Palmitoyl-CoA:L-carnitine O-palmitoyltransferase Fatty acid metabolism EC:2.3.1.21 (LNLCCPT1)
   L-Carnitine + linoleic coenzyme A; 9-cis,12-cis-Linoleic CoA ⇌ CoA + Linoleyl carnitine; (9Z,12Z)-9,12-Octadecadienoyl carnitin  (cytosol)
   Genes: (100767138) or (100770034) or (100762166)

128. transport into the mitochondria (carnitine) (LNLCCRNt)
   Linoleyl carnitine; (9Z,12Z)-9,12-Octadecadienoyl carnitin [cytosol] → Linoleyl carnitine; (9Z,12Z)-9,12-Octadecadienoyl carnitin [mitochondrion]
   Genes: 100765000

129. carnitine transferase (LNLCCPT2)
   CoA + Linoleyl carnitine; (9Z,12Z)-9,12-Octadecadienoyl carnitin → L-Carnitine + linoleic coenzyme A; 9-cis,12-cis-Linoleic CoA  (mitochondrion)
   Genes: 100766757

130. Beta oxidation of fatty acid (FAOXC182_9Z_12Zm)
   H2O + NAD(1-) + CoA + FAD + linoleic coenzyme A; 9-cis,12-cis-Linoleic CoA → H+ + NADH(2-) + FADH2 + Acetyl-CoA + C16:2 fatty acyl-coa, derived from C18:2  (mitochondrion)
   Genes: (100763159 or 100759026 or 103158536 or 100770943) and (100757947) and (100758239)

131. Beta oxidation of fatty acid (FAOXC162_7Z_10Zm)
   H2O + NAD(1-) + CoA + FAD + C16:2 fatty acyl-coa, derived from C18:2 → H+ + NADH(2-) + FADH2 + Acetyl-CoA + C14:2 fatty acyl-coa, derived from C18:3  (mitochondrion)
   Genes: (100763159 or 100759026 or 103158536 or 100770943) and (100757947) and (100758239)

132. carnitine O-palmitoyltransferase (LNLNCACPT1)
   L-Carnitine + Alpha-Linolenoyl-CoA; (9Z,12Z,15Z)-9,12,15-Octadecatrienoyl CoA ⇌ CoA + alpha-linolenyl carnitine; all-cis-9,12,15-octadecatrienoyl carnitin  (cytosol)
   Genes: (100767138) or (100770034) or (100762166)

133. transport into the mitochondria (carnitine) (LNLNCACRNt)
   alpha-linolenyl carnitine; all-cis-9,12,15-octadecatrienoyl carnitin [cytosol] → alpha-linolenyl carnitine; all-cis-9,12,15-octadecatrienoyl carnitin [mitochondrion]
   Genes: 100765000

134. carnitine transferase (LNLNCACPT2)
   CoA + alpha-linolenyl carnitine; all-cis-9,12,15-octadecatrienoyl carnitin → L-Carnitine + Alpha-Linolenoyl-CoA; (9Z,12Z,15Z)-9,12,15-Octadecatrienoyl CoA  (mitochondrion)
   Genes: 100766757

135. Beta oxidation of fatty acid (FAOXC183_9Z_12Z_15Zm)
   H2O + NAD(1-) + CoA + FAD + Alpha-Linolenoyl-CoA; (9Z,12Z,15Z)-9,12,15-Octadecatrienoyl CoA → H+ + NADH(2-) + FADH2 + Acetyl-CoA + C16:3 fatty acyl-coa, derived from C18:3  (mitochondrion)
   Genes: (100763159 or 100759026 or 103158536 or 100770943) and (100757947) and (100758239)

136. Beta oxidation of fatty acid (FAOXC163_7Z_10Z_13Zm)
   H2O + NAD(1-) + CoA + FAD + C16:3 fatty acyl-coa, derived from C18:3 → H+ + NADH(2-) + FADH2 + Acetyl-CoA + C14:3 fatty acyl-coa, derived from C18:3  (mitochondrion)
   Genes: (100763159 or 100759026 or 103158536 or 100770943) and (100757947) and (100758239)

137. carnitine O-palmitoyltransferase (LNLNCGCPT1)
   L-Carnitine + Gamma-linolenoyl-CoA(4-); (6Z,9Z,12Z)-Octadecatrienoyl CoA ⇌ CoA + gamma-linolenyl carnitine; all-cis-6,9,12-octadecatrienoyl carnitin  (cytosol)
   Genes: (100767138) or (100770034) or (100762166)

138. transport into the mitochondria (carnitine) (LNLNCGCRNt)
   gamma-linolenyl carnitine; all-cis-6,9,12-octadecatrienoyl carnitin [cytosol] → gamma-linolenyl carnitine; all-cis-6,9,12-octadecatrienoyl carnitin [mitochondrion]
   Genes: 100765000

139. carnitine transferase (LNLNCGCPT2)
   CoA + gamma-linolenyl carnitine; all-cis-6,9,12-octadecatrienoyl carnitin → L-Carnitine + Gamma-linolenoyl-CoA(4-); (6Z,9Z,12Z)-Octadecatrienoyl CoA  (mitochondrion)
   Genes: 100766757

140. carnitine O-palmitoyltransferase (NRVNCCPT1)
   L-Carnitine + nervonyl CoA; (Z)-Tetracos-15-enoyl CoA ⇌ CoA + Nervonyl carnitine; cis-15-Tetracosenoyl carnitin 24:1 cis,  (cytosol)
   Genes: (100767138) or (100770034) or (100762166)

141. transport into the mitochondria (carnitine) (NRVNCCRNt)
   Nervonyl carnitine; cis-15-Tetracosenoyl carnitin 24:1 cis, [cytosol] → Nervonyl carnitine; cis-15-Tetracosenoyl carnitin 24:1 cis, [mitochondrion]
   Genes: 100765000

142. carnitine transferase (NRVNCCPT2)
   CoA + Nervonyl carnitine; cis-15-Tetracosenoyl carnitin 24:1 cis, → L-Carnitine + nervonyl CoA; (Z)-Tetracos-15-enoyl CoA  (mitochondrion)
   Genes: 100766757

143. transport of 11-octadecenoyl carnitine into the mitochondrial matrix (OCD11COACPT1)
   L-Carnitine + 11-octadecenoylcoa ⇌ CoA + 11-octadecenoyl carnitine  (cytosol)
   Genes: (100767138) or (100770034) or (100762166)

144. transport of 11-octadecenoyl carnitine into the mitochondrial matrix (OCD11CRNCACT)
   11-octadecenoyl carnitine [cytosol] ⇌ 11-octadecenoyl carnitine [mitochondrion]
   Genes: 100765000

145. transport of 11-octadecenoyl carnitine into the mitochondrial matrix (OCD11CRNCPT2)
   CoA + 11-octadecenoyl carnitine → L-Carnitine + 11-octadecenoylcoa  (mitochondrion)
   Genes: 100766757

146. Beta oxidation fatty acid (FAOXC181_11Em)
   H2O + NAD(1-) + CoA + FAD + 11-octadecenoylcoa → H+ + NADH(2-) + FADH2 + Acetyl-CoA + C16:1 fatty acyl-coa, derived from C18:1  (mitochondrion)
   Genes: (100763159 or 100759026 or 103158536 or 100770943) and (100757947) and (100758239)

147. Beta oxidation fatty acid (FAOXC161_9Em)
   H2O + NAD(1-) + CoA + FAD + C16:1 fatty acyl-coa, derived from C18:1 → H+ + NADH(2-) + FADH2 + Acetyl-CoA + C14:1 fatty acyl-coa, derived from C18:1  (mitochondrion)
   Genes: (100763159 or 100759026 or 103158536 or 100770943) and (100757947) and (100758239)

148. Beta oxidation fatty acid (FAOXC141_7Em)
   H2O + NAD(1-) + CoA + FAD + C14:1 fatty acyl-coa, derived from C18:1 → H+ + NADH(2-) + FADH2 + Acetyl-CoA + C12:1 fatty acyl-coa, derived from C18:1  (mitochondrion)
   Genes: (100763159 or 100759026 or 103158536 or 100770943) and (100757947) and (100758239)

149. Beta oxidation fatty acid (FAOXC121_5Em)
   H2O + NAD(1-) + CoA + FAD + C12:1 fatty acyl-coa, derived from C18:1 → H+ + NADH(2-) + FADH2 + Acetyl-CoA + C10:1 fatty acyl-coa, derived from C18:1  (mitochondrion)
   Genes: (100763159 or 100759026 or 103158536) and (100757947) and (100758239)

150. Beta oxidation fatty acid (FAOXC101_3Em)
   H2O + NAD(1-) + CoA + C10:1 fatty acyl-coa, derived from C18:1 → H+ + NADH(2-) + Acetyl-CoA + Octanoyl-CoA (n-C8:0CoA)  (mitochondrion)
   Genes: (100774222 or 100773350 or 100763456) and (100757947) and (100758239)

151. carnitine fatty-acyl transferase (PTDCACRNCPT1)
   L-Carnitine + pentadecanoyl Coenzyme A ⇌ CoA + pendtadenoyl carnitine  (cytosol)
   Genes: (100767138) or (100770034) or (100762166)

152. pentadecanoate transport into the mitochondria (PTDCACRNt)
   pendtadenoyl carnitine [cytosol] → pendtadenoyl carnitine [mitochondrion]
   Genes: 100765000

153. pentadecanoate transport into the mitochondria (PTDCACRNCPT2)
   CoA + pendtadenoyl carnitine → L-Carnitine + pentadecanoyl Coenzyme A  (mitochondrion)
   Genes: 100766757

154. carnitine fatty-acyl transferase (RTOTAL2CRNCPT1)
   L-Carnitine + R total 2 coenzyme A ⇌ CoA + R total 2 carnitine  (cytosol)
   Genes: (100767138) or (100770034) or (100762166)

155. R group transport into the mitochondria (RTOTAL2CRNt)
   R total 2 carnitine [cytosol] → R total 2 carnitine [mitochondrion]
   Genes: 100765000

156. R group transport into the mitochondria (RTOTAL2CRNCPT2)
   CoA + R total 2 carnitine → L-Carnitine + R total 2 coenzyme A  (mitochondrion)
   Genes: 100766757

157. carnitine fatty-acyl transferase (RTOTAL3CRNCPT1)
   L-Carnitine + R total 3 Coenzyme A ⇌ CoA + R total 3 carnitine  (cytosol)
   Genes: (100767138) or (100770034) or (100762166)

158. R group transport into the mitochondria (RTOTAL3CRNt)
   R total 3 carnitine [cytosol] → R total 3 carnitine [mitochondrion]
   Genes: 100765000

159. R group transport into the mitochondria (RTOTAL3CRNCPT2)
   CoA + R total 3 carnitine → L-Carnitine + R total 3 Coenzyme A  (mitochondrion)
   Genes: 100766757

160. carnitine O-palmitoyltransferase (STRDNCCPT1)
   L-Carnitine + stearidonoyl-CoA ⇌ CoA + stearidonyl carnitine  (cytosol)
   Genes: (100767138) or (100770034) or (100762166)

161. transport into the mitochondria (carnitine) (STRDNCCRNt)
   stearidonyl carnitine [cytosol] → stearidonyl carnitine [mitochondrion]
   Genes: 100765000

162. carnitine transferase (STRDNCCPT2)
   CoA + stearidonyl carnitine → L-Carnitine + stearidonoyl-CoA  (mitochondrion)
   Genes: 100766757

163. carnitine O-palmitoyltransferase (TETPENT3CPT1)
   L-Carnitine + tetracosapentaenoyl coenzyme A, n-3 ⇌ CoA + tetracosapentaenoyl carnitine  (cytosol)
   Genes: (100767138) or (100770034) or (100762166)

164. transport into the mitochondria (carnitine) (TETPENT3CRNt)
   tetracosapentaenoyl carnitine [cytosol] → tetracosapentaenoyl carnitine [mitochondrion]
   Genes: 100765000

165. carnitine transferase (TETPENT3CPT2)
   CoA + tetracosapentaenoyl carnitine → L-Carnitine + tetracosapentaenoyl coenzyme A, n-3  (mitochondrion)
   Genes: 100766757

166. carnitine O-palmitoyltransferase (TETPENT6CPT1)
   L-Carnitine + tetracosapentaenoyl coenzyme A, n-6 ⇌ CoA + tetracosapentaenoyl carnitine  (cytosol)
   Genes: (100767138) or (100770034) or (100762166)

167. transport into the mitochondria (carnitine) (TETPENT6CRNt)
   tetracosapentaenoyl carnitine [cytosol] → tetracosapentaenoyl carnitine [mitochondrion]
   Genes: 100765000

168. carnitine transferase (TETPENT6CPT2)
   CoA + tetracosapentaenoyl carnitine → L-Carnitine + tetracosapentaenoyl coenzyme A, n-6  (mitochondrion)
   Genes: 100766757

169. carnitine O-palmitoyltransferase (TETTET6CPT1)
   L-Carnitine + tetracosatetraenoyl coenzyme A ⇌ CoA + Tetracosatetraenoyl carnitine  (cytosol)
   Genes: (100767138) or (100770034) or (100762166)

170. transport into the mitochondria (carnitine) (TETTET6CRNt)
   Tetracosatetraenoyl carnitine [cytosol] → Tetracosatetraenoyl carnitine [mitochondrion]
   Genes: 100765000

171. carnitine transferase (TETTET6CPT2)
   CoA + Tetracosatetraenoyl carnitine → L-Carnitine + tetracosatetraenoyl coenzyme A  (mitochondrion)
   Genes: 100766757

172. production of Palmitoylcarnitine (C160CPT1), EC 2.3.1.21
   L-Carnitine + Palmitoyl-CoA (n-C16:0CoA) ⇌ CoA + L-palmitoylcarnitine  (cytosol)
   Genes: (100770034) or (100762166) or (100767138)

173. C160 transport into the mitochondria (C160CRNt)
   L-palmitoylcarnitine [cytosol] → L-palmitoylcarnitine [mitochondrion]
   Genes: 100765000

174. C160 transport into the mitochondria (C160CPT2), EC 2.3.1.21
   CoA + L-palmitoylcarnitine → L-Carnitine + Palmitoyl-CoA (n-C16:0CoA)  (mitochondrion)
   Genes: 100766757

175. Palmitoyl-CoA:L-carnitine O-palmitoyltransferase Fatty acid metabolism EC:2.3.1.21 (C161CPT1)
   L-Carnitine + Hexadecenoyl-CoA (n-C16:1CoA) ⇌ CoA + Hexadecenoyl carnitine  (cytosol)
   Genes: (100770034) or (100762166) or (100767138)

176. C161 transport into the mitochondria (C161CRNt)
   Hexadecenoyl carnitine [cytosol] → Hexadecenoyl carnitine [mitochondrion]
   Genes: 100765000

177. transport of Hexadecenoyl-CoA into mitochondrial matrix (C161CPT2)
   CoA + Hexadecenoyl carnitine → L-Carnitine + Hexadecenoyl-CoA (n-C16:1CoA)  (mitochondrion)
   Genes: 100766757

178. Beta oxidation fatty acid (FAOXC1611402m)
   H2O + NAD(1-) + CoA + Hexadecenoyl-CoA (n-C16:1CoA) → H+ + NADH(2-) + Acetyl-CoA + Tetradecanoyl-CoA (n-C14:0CoA)  (mitochondrion)
   Genes: (100757947) and (100758239)

179. carnitine O-palmitoyltransferase (C161CPT12)
   L-Carnitine + (E)-hexadec-2-enoyl-CoA(4-) ⇌ CoA + trans-Hexadec-2-enoyl carnitine  (cytosol)
   Genes: (100770034) or (100762166) or (100767138)

180. C161 transport into the mitochondria (C161CRN2t)
   trans-Hexadec-2-enoyl carnitine [cytosol] → trans-Hexadec-2-enoyl carnitine [mitochondrion]
   Genes: 100765000

181. C161 transport into the mitochondria (C161CPT22)
   CoA + trans-Hexadec-2-enoyl carnitine → L-Carnitine + (E)-hexadec-2-enoyl-CoA(4-)  (mitochondrion)
   Genes: 100766757

182. Beta oxidation fatty acid (FAOXC161140m)
   H2O + NAD(1-) + CoA + (E)-hexadec-2-enoyl-CoA(4-) → H+ + NADH(2-) + Acetyl-CoA + Tetradecanoyl-CoA (n-C14:0CoA)  (mitochondrion)
   Genes: (100757947) and (100758239)

183. production of stearoylcarnitine (C180CPT1)
   L-Carnitine + Stearoyl-CoA (n-C18:0CoA) ⇌ CoA + Stearoylcarnitine; Octadecanoylcarnitine  (cytosol)
   Genes: (100767138) or (100762166) or (100770034)

184. C180 transport into the mitochondria (C180CRNt)
   Stearoylcarnitine; Octadecanoylcarnitine [cytosol] → Stearoylcarnitine; Octadecanoylcarnitine [mitochondrion]
   Genes: 100765000

185. carnitine O-stearoyl transferase (C180CPT2)
   CoA + Stearoylcarnitine; Octadecanoylcarnitine → Stearoyl-CoA (n-C18:0CoA) + L-Carnitine  (mitochondrion)
   Genes: 100766757

186. carnitine C22:6 transferase (C226CPT1)
   L-Carnitine + cervonyl CoA; (4Z,7Z,10Z,13Z,16Z,19Z)-docosa-4,7,10,13,16,19-hexaenoyl CoA ⇌ CoA + cervonyl carnitine: all-cis-4,7,10,13,16,19-Docosahexaenoyl-carnitine (22:6(n-3)  (cytosol)
   Genes: (100762166) or (100770034) or (100767138)

187. C226 transport into the mitochondria (C226CRNt)
   cervonyl carnitine: all-cis-4,7,10,13,16,19-Docosahexaenoyl-carnitine (22:6(n-3) [cytosol] → cervonyl carnitine: all-cis-4,7,10,13,16,19-Docosahexaenoyl-carnitine (22:6(n-3) [mitochondrion]
   Genes: 100765000

188. C226 transport into the mitochondria (C226CPT2)
   CoA + cervonyl carnitine: all-cis-4,7,10,13,16,19-Docosahexaenoyl-carnitine (22:6(n-3) → L-Carnitine + cervonyl CoA; (4Z,7Z,10Z,13Z,16Z,19Z)-docosa-4,7,10,13,16,19-hexaenoyl CoA  (mitochondrion)
   Genes: 100766757

189. carnitine O-palmitoyltransferase (ELAIDCPT1)
   L-Carnitine + trans-2-octadecenoyl-CoA(4-) ⇌ CoA + Elaidic carnitine; (E)-octadec-9-enoyl carnitin  (cytosol)
   Genes: (100770034) or (100762166) or (100767138)

190. transport into the mitochondria (carnitine) (ELAIDCRNt)
   Elaidic carnitine; (E)-octadec-9-enoyl carnitin [cytosol] → Elaidic carnitine; (E)-octadec-9-enoyl carnitin [mitochondrion]
   Genes: 100765000

191. carnitine transferase (ELAIDCPT2)
   CoA + Elaidic carnitine; (E)-octadec-9-enoyl carnitin → L-Carnitine + trans-2-octadecenoyl-CoA(4-)  (mitochondrion)
   Genes: 100766757

192. Beta oxidation fatty acid (FAOXC181_9Em)
   H2O + NAD(1-) + CoA + FAD + trans-2-octadecenoyl-CoA(4-) → H+ + NADH(2-) + FADH2 + Acetyl-CoA + C16:1 fatty acyl-coa, derived from C18:1  (mitochondrion)
   Genes: (100763159 or 100759026 or 103158536 or 100770943) and (100757947) and (100758239)

193. Beta oxidation fatty acid (FAOXC161_7Em)
   H2O + NAD(1-) + CoA + FAD + C16:1 fatty acyl-coa, derived from C18:1 → H+ + NADH(2-) + FADH2 + Acetyl-CoA + C14:1 fatty acyl-coa, derived from C18:1  (mitochondrion)
   Genes: (100763159 or 100759026 or 103158536 or 100770943) and (100757947) and (100758239)

194. Beta oxidation fatty acid (FAOXC141_5Em)
   H2O + NAD(1-) + CoA + FAD + C14:1 fatty acyl-coa, derived from C18:1 → H+ + NADH(2-) + FADH2 + Acetyl-CoA + C12:1 fatty acyl-coa, derived from C18:1  (mitochondrion)
   Genes: (100763159 or 100759026 or 103158536 or 100770943) and (100757947) and (100758239)

195. Beta oxidation fatty acid (FAOXC121_3Em)
   H2O + NAD(1-) + CoA + C12:1 fatty acyl-coa, derived from C18:1 → H+ + NADH(2-) + Acetyl-CoA + Decanoyl-CoA (n-C10:0CoA)  (mitochondrion)
   Genes: (100774222 or 100773350 or 100763456) and (100757947) and (100758239)

196. carnitine O-palmitoyltransferase (LNELDCCPT1)
   L-Carnitine + linoelaidyl coenzyme A; trans-9,trans-12-Linoleic CoA ⇌ CoA + Linoelaidyl carnitine; trans, trans-9,12-octadecadienoyl carnitin  (cytosol)
   Genes: (100770034) or (100762166) or (100767138)

197. transport into the mitochondria (carnitine) (LNELDCCRNt)
   Linoelaidyl carnitine; trans, trans-9,12-octadecadienoyl carnitin [cytosol] → Linoelaidyl carnitine; trans, trans-9,12-octadecadienoyl carnitin [mitochondrion]
   Genes: 100765000

198. carnitine transferase (LNELDCCPT2)
   CoA + Linoelaidyl carnitine; trans, trans-9,12-octadecadienoyl carnitin → L-Carnitine + linoelaidyl coenzyme A; trans-9,trans-12-Linoleic CoA  (mitochondrion)
   Genes: 100766757

199. Beta oxidation of fatty acid (FAOXC182_9E_12Em)
   H2O + NAD(1-) + CoA + FAD + linoelaidyl coenzyme A; trans-9,trans-12-Linoleic CoA → H+ + NADH(2-) + FADH2 + Acetyl-CoA + C16:2 fatty acyl-coa, derived from C18:2  (mitochondrion)
   Genes: (100763159 or 100759026 or 103158536 or 100770943) and (100757947) and (100758239)

200. Beta oxidation of fatty acid (FAOXC162_7E_10Em)
   H2O + NAD(1-) + CoA + FAD + C16:2 fatty acyl-coa, derived from C18:2 → H+ + NADH(2-) + FADH2 + Acetyl-CoA + C14:2 fatty acyl-coa, derived from C18:2  (mitochondrion)
   Genes: (100763159 or 100759026 or 103158536 or 100770943) and (100757947) and (100758239)

201. Beta oxidation of fatty acid (FAOXC142_5E_8Em)
   H2O + NAD(1-) + CoA + FAD + C14:2 fatty acyl-coa, derived from C18:2 → H+ + NADH(2-) + FADH2 + Acetyl-CoA + C12:2 fatty acyl-coa, derived from C18:2  (mitochondrion)
   Genes: (100763159 or 100759026 or 103158536 or 100770943) and (100757947) and (100758239)

202. Beta oxidation of fatty acid (FAOXC122_3E_6Em)
   H2O + NAD(1-) + CoA + C12:2 fatty acyl-coa, derived from C18:2 → H+ + NADH(2-) + Acetyl-CoA + C10:1 fatty acyl-coa, derived from C18:2  (mitochondrion)
   Genes: (100774222 or 100773350 or 100763456) and (100757947) and (100758239)

203. carnitine O-palmitoyltransferase (TMNDNCCPT1)
   L-Carnitine + Timnodonyl-CoA; cis-eicosa-5,8,11,14,17-pentaenoyl CoA ⇌ CoA + Timnodonyl carnitine; cis-Icosa-5,8,11,14,17-pentaenoyl carnitine  (cytosol)
   Genes: (100770034) or (100762166) or (100767138)

204. transport into the mitochondria (carnitine) (TMNDNCCRNt)
   Timnodonyl carnitine; cis-Icosa-5,8,11,14,17-pentaenoyl carnitine [cytosol] → Timnodonyl carnitine; cis-Icosa-5,8,11,14,17-pentaenoyl carnitine [mitochondrion]
   Genes: 100765000

205. carnitine transferase (TMNDNCCPT2)
   CoA + Timnodonyl carnitine; cis-Icosa-5,8,11,14,17-pentaenoyl carnitine → L-Carnitine + Timnodonyl-CoA; cis-eicosa-5,8,11,14,17-pentaenoyl CoA  (mitochondrion)
   Genes: 100766757

206. carnitine O-palmitoyltransferase (TTDCPT1)
   L-Carnitine + Tetradecanoyl-CoA (n-C14:0CoA) ⇌ CoA + tetradecanoyl carnitine  (cytosol)
   Genes: (100762166) or (100767138) or (100770034)

207. transport into the mitochondria (carnitine) (TTDCRNt)
   tetradecanoyl carnitine [cytosol] → tetradecanoyl carnitine [mitochondrion]
   Genes: 100765000

208. carnitine transferase (TTDCPT2)
   CoA + tetradecanoyl carnitine → L-Carnitine + Tetradecanoyl-CoA (n-C14:0CoA)  (mitochondrion)
   Genes: 100766757

209. transport of Octadecenoyl-CoA into mitochondrial matrix (C181CPT1)
   L-Carnitine + 9-octadecenoyl-CoA; cis-9-Octadecenoyl-CoA ⇌ CoA + octadecenoyl carnitine (hypothetical, position of double bond unknown)  (cytosol)
   Genes: (100767138) or (100770034) or (100762166)

210. C181 transport into the mitochondria (C181CRNt)
   octadecenoyl carnitine (hypothetical, position of double bond unknown) [cytosol] → octadecenoyl carnitine (hypothetical, position of double bond unknown) [mitochondrion]
   Genes: 100765000

211. transport of Octadecenoyl-CoA into mitochondrial matrix (C181CPT2)
   CoA + octadecenoyl carnitine (hypothetical, position of double bond unknown) → L-Carnitine + 9-octadecenoyl-CoA; cis-9-Octadecenoyl-CoA  (mitochondrion)
   Genes: 100766757

212. Beta oxidation fatty acid (FAOXC181_9Zm)
   H2O + NAD(1-) + CoA + FAD + 9-octadecenoyl-CoA; cis-9-Octadecenoyl-CoA → H+ + NADH(2-) + FADH2 + Acetyl-CoA + C16:1 fatty acyl-coa, derived from C18:1  (mitochondrion)
   Genes: (100763159 or 100759026 or 103158536 or 100770943) and (100757947) and (100758239)

213. Beta oxidation fatty acid (FAOXC161_7Zm)
   H2O + NAD(1-) + CoA + FAD + C16:1 fatty acyl-coa, derived from C18:1 → H+ + NADH(2-) + FADH2 + Acetyl-CoA + C14:1 fatty acyl-coa, derived from C18:1  (mitochondrion)
   Genes: (100763159 or 100759026 or 103158536 or 100770943) and (100757947) and (100758239)

214. Beta oxidation fatty acid (FAOXC141_5Zm)
   H2O + NAD(1-) + CoA + FAD + C14:1 fatty acyl-coa, derived from C18:1 → H+ + NADH(2-) + FADH2 + Acetyl-CoA + C12:1 fatty acyl-coa, derived from C18:1  (mitochondrion)
   Genes: (100763159 or 100759026 or 103158536 or 100770943) and (100757947) and (100758239)

215. Beta oxidation fatty acid (FAOXC121_3Zm)
   H2O + NAD(1-) + CoA + C12:1 fatty acyl-coa, derived from C18:1 → H+ + NADH(2-) + Acetyl-CoA + Decanoyl-CoA (n-C10:0CoA)  (mitochondrion)
   Genes: (100774222 or 100773350 or 100763456) and (100757947) and (100758239)

216. carnitine fatty-acyl transferase (RTOTALCRNCPT1)
   L-Carnitine + R total Coenzyme A ⇌ CoA + R total carnitine  (cytosol)
   Genes: (100770034) or (100767138) or (100762166)

217. R group transport into the mitochondria (RTOTALCRNt)
   R total carnitine [cytosol] → R total carnitine [mitochondrion]
   Genes: 100765000

218. R group transport into the mitochondria (RTOTALCRNCPT2)
   CoA + R total carnitine → R total Coenzyme A + L-Carnitine  (mitochondrion)
   Genes: 100766757

219. carnitine fatty-acyl transferase (DMHPTCRNCPT1)
   L-Carnitine + 2,6 dimethylheptanoyl-CoA ⇌ CoA + 2,6 dimethylheptanoyl carnitine  (cytosol)

220. 2,6 dimethylheptanoyl crn transport (DMHPTCRNt)
   2,6 dimethylheptanoyl carnitine [cytosol] → 2,6 dimethylheptanoyl carnitine [mitochondrion]
   Genes: 100765000

221. 2,6 dimethylheptanoly CoA carnitine transferase (DMHPTCRNCPT2)
   CoA + 2,6 dimethylheptanoyl carnitine → L-Carnitine + 2,6 dimethylheptanoyl-CoA  (mitochondrion)

222. DMNONCOACRNCPT1
   L-Carnitine + 4,8 dimethylnonanoyl-CoA ⇌ CoA + 4,8-dimethylnonanoyl carnitine  (cytosol)

223. 4,8 dimethylnonanoyl crn transport (DMNONCRNt)
   4,8-dimethylnonanoyl carnitine [cytosol] → 4,8-dimethylnonanoyl carnitine [mitochondrion]
   Genes: 100765000

224. DMNONCRNCPT2
   CoA + 4,8-dimethylnonanoyl carnitine → L-Carnitine + 4,8 dimethylnonanoyl-CoA  (mitochondrion)

225. Beta oxidation of long chain fatty acid (FAOXC11)
   H2O + NAD(1-) + CoA + FAD + 4,8 dimethylnonanoyl-CoA → H+ + NADH(2-) + FADH2 + Acetyl-CoA + 2,6 dimethylheptanoyl-CoA  (mitochondrion)
   Genes: (100763159 or 100759026 or 103158536) and (100757947) and (100758239)

226. Palmitoyl-CoA:L-carnitine O-palmitoyltransferase Fatty acid metabolism EC:2.3.1.21 (r0431)
   Malonyl-CoA + L-Carnitine ⇌ CoA + Malonyl-Carnitin  (cytosol)

227. RE3110 (RE3110C)
   H+ + Malonyl-CoA + stearidonoyl-CoA → CoA + CO2 + 3-keto-eicosa-8,11,14,17-all-cis-tetraenoyl-CoA  (cytosol)

228. RE3112 (RE3112C)
   H+ + NADPH(-4) + 3-keto-eicosa-8,11,14,17-all-cis-tetraenoyl-CoA ⇌ NADP(-3) + 3(S)-hydroxy-all-cis-8,11,14,17-eicosatetraenoyl-CoA  (cytosol)

229. RE3113 (RE3113C)
   3(S)-hydroxy-all-cis-8,11,14,17-eicosatetraenoyl-CoA ⇌ H2O + eicosa-2E,8Z,11Z,14Z,17Z-pentaenoyl-CoA  (cytosol)

230. RE3106 (RE3106C)
   H+ + NADPH(-4) + eicosa-2E,8Z,11Z,14Z,17Z-pentaenoyl-CoA ⇌ NADP(-3) + Eicosatetranoyl-coA; (8Z,11Z,14Z,17Z)-eicosatetraenoyl-CoA  (cytosol)

231. RE3170 (RE3170C)
   H+ + Malonyl-CoA + Eicosatetranoyl-coA; (8Z,11Z,14Z,17Z)-eicosatetraenoyl-CoA → CoA + CO2 + 3-oxo-docosa-10,13,16,19-all-cis-tetraenoyl-CoA  (cytosol)

232. RE3171 (RE3171C)
   H+ + NADPH(-4) + 3-oxo-docosa-10,13,16,19-all-cis-tetraenoyl-CoA ⇌ NADP(-3) + 3(S)-hydroxy-docosa-10,13,16,19-all-cis-tetraenoyl-CoA  (cytosol)

233. RE3172 (RE3172C)
   3(S)-hydroxy-docosa-10,13,16,19-all-cis-tetraenoyl-CoA ⇌ H2O + trans,cis,cis,cis,cis-2,10,13,16,19-docosapentaenoyl-CoA  (cytosol)

234. RE3169 (RE3169C)
   H+ + NADPH(-4) + trans,cis,cis,cis,cis-2,10,13,16,19-docosapentaenoyl-CoA ⇌ NADP(-3) + all-cis-10,13,16,19-docosatetraenoyl-CoA  (cytosol)

235. RE3174 (RE3174C)
   H+ + Malonyl-CoA + all-cis-10,13,16,19-docosatetraenoyl-CoA → CoA + CO2 + 3-oxo-tetracosa-12,15,18,21-all-cis-tetraenoyl-CoA  (cytosol)

236. RE3175 (RE3175C)
   H+ + NADPH(-4) + 3-oxo-tetracosa-12,15,18,21-all-cis-tetraenoyl-CoA ⇌ NADP(-3) + 3(S)-hydroxy-tetracosa-12,15,18,21-all-cis-tetraenoyl-CoA  (cytosol)

237. RE3154 (RE3154C)
   H+ + NADPH(-4) + 3-oxo-tetracosa-9,12,15,18-all-cis-tetraenoyl-CoA ⇌ NADP(-3) + 3(S)-hydroxy-tetracosa-12,15,18,21-all-cis-tetraenoyl-CoA  (cytosol)

238. RE3155 (RE3155C)
   3(S)-hydroxy-tetracosa-12,15,18,21-all-cis-tetraenoyl-CoA ⇌ H2O + 2-trans-9,12,15,18-all-cis-tetracosapentaenoyl-CoA  (cytosol)

239. RE3150 (RE3150C)
   H+ + NADPH(-4) + 2-trans-9,12,15,18-all-cis-tetracosapentaenoyl-CoA ⇌ NADP(-3) + tetracosa-9,12,15,18-all-cis-tetraenoyl-CoA  (cytosol)

240. RE3119 (RE3119C)
   H+ + NADPH(-4) + 2-trans-7,10,13,16,19-all-cis-docosahexaenoyl-CoA ⇌ NADP(-3) + clupanodonyl CoA; all-cis-7,10,13,16,19-docosapentaenoyl-CoA  (cytosol)

241. RE3124 (RE3124C)
   H+ + Malonyl-CoA + clupanodonyl CoA; all-cis-7,10,13,16,19-docosapentaenoyl-CoA → CoA + CO2 + 3-oxo-all-cis-6,9,12,15,18-tetracosapentaenoyl-CoA  (cytosol)

242. RE3125 (RE3125C)
   H+ + NADPH(-4) + 3-oxo-all-cis-6,9,12,15,18-tetracosapentaenoyl-CoA ⇌ NADP(-3) + 3(S)-hydroxy-tetracosa-9,12,15,18,21-all-cis-pentaenoyl-CoA  (cytosol)

243. RE3126 (RE3126C)
   3(S)-hydroxy-tetracosa-9,12,15,18,21-all-cis-pentaenoyl-CoA ⇌ H2O + 2-trans-9,12,15,18,21-all-cis-tetracosahexaenoyl-CoA  (cytosol)

244. RE3123 (RE3123C)
   H+ + NADPH(-4) + 2-trans-9,12,15,18,21-all-cis-tetracosahexaenoyl-CoA ⇌ NADP(-3) + tetracosa-9,12,15,18,21-all-cis-pentaenoyl-CoA  (cytosol)

245. RE3104 (RE3104C)
   H+ + NADPH(-4) + trans-2-cis,cis,cis-8,11,14-eicosatetraenoyl-CoA ⇌ NADP(-3) + dihomo-gamma-linolenyl coenzyme A  (cytosol)

246. RE3165 (RE3165C)
   H+ + Malonyl-CoA + dihomo-gamma-linolenyl coenzyme A → CoA + CO2 + 3-oxo-docosa-cis,cis,cis-10,13,16-trienoyl-CoA  (cytosol)

247. RE3166 (RE3166C)
   H+ + NADPH(-4) + 3-oxo-docosa-cis,cis,cis-10,13,16-trienoyl-CoA ⇌ NADP(-3) + 3(S)-hydroxy-10,13,16-all-cis-docosatrienoyl-CoA  (cytosol)

248. RE3167 (RE3167C)
   3(S)-hydroxy-10,13,16-all-cis-docosatrienoyl-CoA ⇌ H2O + trans,cis,cis,cis-2,10,13,16-docosatetraenoyl-CoA  (cytosol)

249. RE3168 (RE3168C)
   H+ + NADPH(-4) + trans,cis,cis,cis-2,10,13,16-docosatetraenoyl-CoA ⇌ NADP(-3) + cis,cis,cis-10,13,16-docosatrienoyl-CoA  (cytosol)

250. RE3121 (RE3121C)
   H+ + NADPH(-4) + 3-oxo-docosa-7,10,13,16,19-all-cis-pentaenoyl-CoA ⇌ NADP(-3) + 3(S)-hydroxy-docosa-7,10,13,16,19-all-cis-pentaenoyl-CoA  (cytosol)

251. RE3122 (RE3122C)
   3(S)-hydroxy-docosa-7,10,13,16,19-all-cis-pentaenoyl-CoA ⇌ H2O + 2-trans-7,10,13,16,19-all-cis-docosahexaenoyl-CoA  (cytosol)

252. RE3152 (RE3152C)
   H+ + NADPH(-4) + 3-oxo-docosa-7,10,13,16-all-cis-tetraenoyl-CoA ⇌ NADP(-3) + 3(S)-hydroxy-docosa-7,10,13,16-all-cis-tetraenoyl-CoA  (cytosol)

253. RE3153 (RE3153C)
   3(S)-hydroxy-docosa-7,10,13,16-all-cis-tetraenoyl-CoA ⇌ H2O + 2E,7Z,10Z,13Z,16Z-docosapentaenoyl-CoA  (cytosol)

254. RE3162 (RE3162C)
   H+ + NADPH(-4) + 3-oxoeicosa-cis,cis-11,14-dienoyl-CoA ⇌ NADP(-3) + (3S)-hydroxy-eicosa-cis,cis-11,14-dienoyl-CoA  (cytosol)

255. RE3163 (RE3163C)
   (3S)-hydroxy-eicosa-cis,cis-11,14-dienoyl-CoA ⇌ H2O + trans,cis,cis-2,11,14-eicosatrienoyl-CoA  (cytosol)

256. RE3164 (RE3164C)
   H+ + NADPH(-4) + trans,cis,cis-2,11,14-eicosatrienoyl-CoA ⇌ NADP(-3) + cis,cis-11,14-eicosadienoyl-CoA  (cytosol)

257. RE3173 (RE3173C)
   H+ + NADPH(-4) + trans,cis,cis,cis,cis-2,12,15,18,21-tetracosapentaenoyl-CoA ⇌ NADP(-3) + all-cis-12,15,18,21-tetracosatetraenoyl-CoA  (cytosol)

258. GapFill-R10104
   2 H+ + 2 NADPH(-4) + Long-chain acyl-CoA ⇌ 2 NADP(-3) + CoA + Long-chain alcohol  (cytosol)
   Genes: 100758702

259. BiGGRxn48
   O2 + H+ + NADPH(-4) + Palmitoyl-CoA (n-C16:0CoA) ⇌ NADP(-3) + 2 H2O + Hexadecenoyl-CoA (n-C16:1CoA)  (cytosol)
   Genes: (100750593) or (100751184) or (100753241) or (100753542) or (100768175) or (107980305)

260. RE3176 (RE3176C)
   3(S)-hydroxy-tetracosa-12,15,18,21-all-cis-tetraenoyl-CoA ⇌ H2O + trans,cis,cis,cis,cis-2,12,15,18,21-tetracosapentaenoyl-CoA  (cytosol)